One subsystem of Path2Models BMID000000141919, a genome-scale metabolic model of Ralstonia pickettii (strain 12J): 30 reactions and 97 genes.
The model assigns no subsystems; reactions are grouped by the KEGG pathway of their KEGG reaction, so a group may be only a fragment of its pathway. Arrows are two-way because the pipeline did not curate directions.

reaction | equation | compartment | EC | gene rule | PMID
(S)-3-Hydroxybutanoyl-CoA hydro-lyase | H2O + crotonoyl-CoA(4-) <-> (S)-3-hydroxybutanoyl-CoA(4-) | intracellular | 4.2.1.-, 4.2.1.116, 4.2.1.17, 4.2.1.55 | Rpic_0159 or Rpic_2628 or Rpic_3114 or Rpic_4929 or MetaCyc_GH94_3893_MONOMER or MetaCyc_GH94_3943_MONOMER or MetaCyc_GH94_4035_MONOMER or MetaCyc_GH94_4036_MONOMER or MetaCyc_GH94_4539_MONOMER or MetaCyc_GH94_4770_MONOMER or MetaCyc_GH94_101_MONOMER or MetaCyc_GH94_117_MONOMER or MetaCyc_GH94_158_MONOMER or MetaCyc_GH94_352_MONOMER or MetaCyc_GH94_2199_MONOMER or MetaCyc_GH94_2665_MONOMER or MetaCyc_GH94_3159_MONOMER or MetaCyc_GH94_3160_MONOMER | -
(S)-3-Hydroxybutanoyl-CoA:NADP+ oxidoreductase | H(+) + acetoacetyl-CoA(4-) + NADPH <-> (S)-3-hydroxybutanoyl-CoA(4-) + NADP(+) | intracellular | 1.1.1.157, 1.1.1.35 | Rpic_0090 or Rpic_2168 or Rpic_0349 or Rpic_1447 or Rpic_4929 | -
4-hydroxybenzoate,NADPH:oxygen oxidoreductase (3-hydroxylating) | H2O + 3,4-dihydroxybenzoate + NADP(+) <-> H(+) + 4-hydroxybenzoate + dioxygen + NADPH | intracellular | 1.14.13.2, 1.14.13.33 | Rpic_2447 or MetaCyc_GH94_2484_MONOMER | -
4-Hydroxybenzoyl-CoA hydrolase | H2O + 4-hydroxybenzoyl-CoA(4-) <-> H(+) + CoA + 4-hydroxybenzoate | intracellular | 3.1.2.23 | Rpic_3837 or MetaCyc_GH94_3896_MONOMER | -
4-Hydroxybenzoate:CoA ligase (AMP-forming) | diphosphate(3-) + AMP + 4-hydroxybenzoyl-CoA(4-) <-> CoA + 4-hydroxybenzoate + ATP | intracellular | 6.2.1.27 | Rpic_3837 | -
4-hydroxybenzoate,NADH:oxygen oxidoreductase (3-hydroxylating) | H2O + 3,4-dihydroxybenzoate + NAD(+) <-> H(+) + NADH(2-) + 4-hydroxybenzoate + dioxygen | intracellular | 1.14.13.33 | Rpic_2447 | -
phenol hydroxylase | H2O + phenol + NAD(+) <-> H(+) + NADH(2-) + benzene + dioxygen | intracellular | 1.14.13.- | Rpic_4626 or Rpic_4627 or Rpic_4628 or Rpic_4629 or Rpic_4630 or Rpic_4631 | -
phenol hydroxylase | H(+) + NADH(2-) + phenol + dioxygen <-> catechol + H2O + NAD(+) | intracellular | 1.14.13.-, 1.14.13.29, 1.14.13.7 | Rpic_4626 or Rpic_4627 or Rpic_4628 or Rpic_4629 or Rpic_4630 or Rpic_4631 | -
(1R,6S)-1,6-dihydroxycyclohexa-2,4-diene-1-carboxylate:NAD+ oxidoreductase (decarboxylating) | NADH(2-) + CO(2) + catechol <-> (1R,6S)-1,6-dihydroxycyclohexa-2,4-diene-1-carboxylate + NAD(+) | intracellular | 1.3.1.25 | Rpic_1367 or MetaCyc_GH94_1385_MONOMER | -
R05621 | H(+) + NADH(2-) + benzoate + dioxygen <-> (1R,6S)-1,6-dihydroxycyclohexa-2,4-diene-1-carboxylate + NAD(+) | intracellular | 1.14.12.10 | Rpic_1364 or Rpic_1365 or Rpic_1366 | -
R05622 | H(+) + benzoate + dioxygen + NADPH <-> (1R,6S)-1,6-dihydroxycyclohexa-2,4-diene-1-carboxylate + NADP(+) | intracellular | 1.14.12.10 | Rpic_1364 or Rpic_1365 or Rpic_1366 | -
2-Hydroxymuconate semialdehyde:NAD+ 6-oxidoreductase | 2-Hydroxymuconate semialdehyde + H2O + NAD(+) <-> H(+) + NADH(2-) + (3E)-2-oxohex-3-enedioate | intracellular | 1.2.1.-, 1.2.1.32, 1.2.1.85 | Rpic_4622 or MetaCyc_GH94_4685_MONOMER | -
R03966 | (3E)-2-oxohex-3-enedioate <-> (3E)-2-oxohex-3-enedioate | intracellular | 5.3.2.-, 5.3.2.6 | Rpic_0753 or Rpic_4616 or Rpic_4924 or MetaCyc_GH94_4679_MONOMER or MetaCyc_GH94_4987_MONOMER or MetaCyc_GH94_757_MONOMER | -
4-Oxalocrotonate carboxy-lyase | H(+) + (3E)-2-oxohex-3-enedioate <-> CO(2) + 2-Hydroxy-2,4-pentadienoate | intracellular | 4.1.1.77 | Rpic_4619 or MetaCyc_GH94_1979_MONOMER or MetaCyc_GH94_4682_MONOMER or MetaCyc_GH94_4683_MONOMER | -
R02601 | H2O + 2-Hydroxy-2,4-pentadienoate <-> 4-hydroxy-2-oxopentanoate | intracellular | 4.2.1.-, 4.2.1.80 | Rpic_4620 or MetaCyc_GH94_4683_MONOMER | -
4-hydroxy-2-oxopentanoate pyruvate-lyase (acetaldehyde-forming) | pyruvate + acetaldehyde <-> 4-hydroxy-2-oxopentanoate | intracellular | 4.1.3.39 | Rpic_4617 or MetaCyc_GH94_4680_MONOMER | -
2-hydroxymuconate-semialdehyde formylhydrolase | 2-Hydroxymuconate semialdehyde + H2O <-> H(+) + formate + 2-Hydroxy-2,4-pentadienoate | intracellular | 3.7.1.9 | Rpic_4621 or MetaCyc_GH94_4684_MONOMER | -
4-Carboxymuconolactone carboxy-lyase | H(+) + 2-(carboxylatomethyl)-5-oxo-2,5-dihydro-2-furoate(2-) <-> CO(2) + 5-oxo-4,5-dihydro-2-furylacetate | intracellular | 4.1.1.44 | Rpic_1334 or Rpic_2454 or Rpic_2477 or Rpic_3905 or MetaCyc_GH94_3899_MONOMER or MetaCyc_GH94_3964_MONOMER or MetaCyc_GH94_1923_MONOMER or MetaCyc_GH94_2513_MONOMER or MetaCyc_GH94_2491_MONOMER | -
4-carboxymethylbut-3-en-4-olide enol-lactonohydrolase | H2O + 5-oxo-4,5-dihydro-2-furylacetate <-> H(+) + 3-oxoadipate | intracellular | 3.1.1.24 | Rpic_0152 or Rpic_2455 or MetaCyc_GH94_2492_MONOMER | -
Succinyl-CoA:3-oxoadipate CoA-transferase | 3-oxoadipate + succinyl-CoA(5-) <-> 3-oxoadipyl-CoA(5-) + succinate(2-) | intracellular | 2.8.3.6 | Rpic_2458 or Rpic_2459 | -
Succinyl-CoA:acetyl-CoA C-acyltransferase | CoA + 3-oxoadipyl-CoA(5-) <-> acetyl-CoA(4-) + succinyl-CoA(5-) | intracellular | 2.3.1.-, 2.3.1.16, 2.3.1.174 | Rpic_0350 or Rpic_2457 | -
Acetyl-CoA:acetyl-CoA C-acetyltransferase | CoA + acetoacetyl-CoA(4-) <-> 2 acetyl-CoA(4-) | intracellular | 2.3.1.16, 2.3.1.9 | Rpic_0126 or Rpic_0414 or Rpic_1445 or Rpic_1910 or Rpic_1915 or Rpic_4928 | -
acetaldehyde:NAD+ oxidoreductase (CoA-acetylating) | H(+) + NADH(2-) + acetyl-CoA(4-) <-> CoA + acetaldehyde + NAD(+) | intracellular | 1.2.1.10 | Rpic_4618 or MetaCyc_GH94_4509_MONOMER or MetaCyc_GH94_4564_MONOMER or MetaCyc_GH94_4681_MONOMER or MetaCyc_GH94_1356_MONOMER or MetaCyc_GH94_2534_MONOMER or MetaCyc_GH94_2603_MONOMER | -
5-oxo-2,5-dihydrofuran-2-acetate delta3-delat2-isomerase | 5-oxo-2,5-dihydro-2-furylacetate <-> 5-oxo-4,5-dihydro-2-furylacetate | intracellular | 5.3.3.4 | Rpic_1362 or MetaCyc_GH94_1380_MONOMER | -
2,3-dihydroxybenzenesulfonate 2,3-dioxygenase | H2O + 2,3-dihydroxybenzenesulfonate + dioxygen <-> 2 H(+) + (3E)-2-oxohex-3-enedioate + HSO(3)(-) | intracellular | 1.13.11.2 | Rpic_4624 or MetaCyc_GH94_4687_MONOMER | -
Catechol:oxygen 1,2-oxidoreductase(decyclizing) | 2 H(+) + cis,cis-muconate <-> catechol + dioxygen | intracellular | 1.13.11.1 | Rpic_1363 or MetaCyc_GH94_1381_MONOMER | -
Catechol:oxygen 2,3-oxidoreductase (decyclizing) | H(+) + 2-Hydroxymuconate semialdehyde <-> H(+) + catechol + dioxygen | intracellular | 1.13.11.2 | Rpic_4624 or MetaCyc_GH94_4687_MONOMER | -
Protocatechuate:oxygen 3,4-oxidoreductase (decyclizing) | 2 H(+) + 3-carboxy-cis,cis-muconate(3-) <-> 3,4-dihydroxybenzoate + dioxygen | intracellular | 1.13.11.3 | Rpic_1318 or Rpic_1319 or MetaCyc_GH94_1336_MONOMER or MetaCyc_GH94_1337_MONOMER | -
2-Carboxy-2,5-dihydro-5-oxofuran-2-acetate lyase (decyclizing) | H(+) + 3-carboxy-cis,cis-muconate(3-) <-> 2-(carboxylatomethyl)-5-oxo-2,5-dihydro-2-furoate(2-) | intracellular | 5.5.1.2 | Rpic_2456 or MetaCyc_GH94_2493_MONOMER | -
2,5-Dihydro-5-oxofuran-2-acetate lyase (decyclizing) | H(+) + cis,cis-muconate <-> 5-oxo-2,5-dihydro-2-furylacetate | intracellular | 5.5.1.1 | Rpic_1361 or MetaCyc_GH94_1379_MONOMER | -

Genes: Rpic_0159, Rpic_2628, Rpic_3114, Rpic_4929, MetaCyc_GH94_3893_MONOMER, MetaCyc_GH94_3943_MONOMER, MetaCyc_GH94_4035_MONOMER, MetaCyc_GH94_4036_MONOMER, MetaCyc_GH94_4539_MONOMER, MetaCyc_GH94_4770_MONOMER, MetaCyc_GH94_101_MONOMER, MetaCyc_GH94_117_MONOMER, MetaCyc_GH94_158_MONOMER, MetaCyc_GH94_352_MONOMER, MetaCyc_GH94_2199_MONOMER, MetaCyc_GH94_2665_MONOMER, MetaCyc_GH94_3159_MONOMER, MetaCyc_GH94_3160_MONOMER, Rpic_0126, Rpic_0414, Rpic_1445, Rpic_1910, Rpic_1915, Rpic_4928, Rpic_3837, MetaCyc_GH94_3896_MONOMER, Rpic_4617, MetaCyc_GH94_4680_MONOMER, Rpic_4620, MetaCyc_GH94_4683_MONOMER, Rpic_4626, Rpic_4627, Rpic_4628, Rpic_4629, Rpic_4630, Rpic_4631, Rpic_2447, MetaCyc_GH94_2484_MONOMER, Rpic_1318, Rpic_1319, MetaCyc_GH94_1336_MONOMER, MetaCyc_GH94_1337_MONOMER, Rpic_2456, MetaCyc_GH94_2493_MONOMER, Rpic_1334, Rpic_2454, Rpic_2477, Rpic_3905, MetaCyc_GH94_3899_MONOMER, MetaCyc_GH94_3964_MONOMER, MetaCyc_GH94_1923_MONOMER, MetaCyc_GH94_2513_MONOMER, MetaCyc_GH94_2491_MONOMER, Rpic_0090, Rpic_2168, Rpic_0349, Rpic_1447, Rpic_1367, MetaCyc_GH94_1385_MONOMER, Rpic_0350, Rpic_2457, Rpic_0152, Rpic_2455, MetaCyc_GH94_2492_MONOMER, Rpic_1362, MetaCyc_GH94_1380_MONOMER, Rpic_1361, MetaCyc_GH94_1379_MONOMER, Rpic_1363, MetaCyc_GH94_1381_MONOMER, Rpic_1364, Rpic_1365, Rpic_1366, Rpic_2458, Rpic_2459, Rpic_4624, MetaCyc_GH94_4687_MONOMER, Rpic_4621, MetaCyc_GH94_4684_MONOMER, Rpic_0753, Rpic_4616, Rpic_4924, MetaCyc_GH94_4679_MONOMER, MetaCyc_GH94_4987_MONOMER, MetaCyc_GH94_757_MONOMER, Rpic_4622, MetaCyc_GH94_4685_MONOMER, Rpic_4619, MetaCyc_GH94_1979_MONOMER, MetaCyc_GH94_4682_MONOMER, Rpic_4618, MetaCyc_GH94_4509_MONOMER, MetaCyc_GH94_4564_MONOMER, MetaCyc_GH94_4681_MONOMER, MetaCyc_GH94_1356_MONOMER, MetaCyc_GH94_2534_MONOMER, MetaCyc_GH94_2603_MONOMER

Subsystem: Benzoate degradation